One subsystem of Lactobacillus paracasei subsp. paracasei Lpp122 (Tjmoutinho/Lactobacillus), a genome-scale metabolic model of Lacticaseibacillus paracasei subsp. paracasei Lpp122: 3 reactions and 2 genes.
The model file names no subsystems; reactions are grouped by the subsystem or pathway that their identifiers have in BiGG, VMH, KEGG or MetaCyc, so a group may be only a fragment of its pathway.

1. rxn03366, EC 1.2.1.-
   H2O + NADP + 5-(2'-Formylethyl)-4,6-dihydroxypicolinate ⇌ NADPH + 2 H+ + 5-(2'-Carboxyethyl)-4,6-dihydroxypicolinate  (cytosol)
   Genes: 1256218_._3_._peg_._2341

2. rxn03365, EC 1.2.1.-
   H2O + NAD + 5-(2'-Formylethyl)-4,6-dihydroxypicolinate ⇌ NADH + 2 H+ + 5-(2'-Carboxyethyl)-4,6-dihydroxypicolinate  (cytosol)
   Genes: 1256218_._3_._peg_._2341

3. 2-oxoadipate dehydrogenase complex, EC 1.2.4.2, 1.8.1.4, 2.3.1.61
   NAD + CoA + H+ + 2-Oxoadipate ⇌ NADH + CO2 + Glutaryl-CoA  (cytosol)
   Genes: 1256218_._3_._peg_._1032

Subsystem: Tryptophan metabolism